620903.0 (lanl/friendlyNets): Methane metabolism
Organism: Negativicoccus succinicivorans
4 reactions and 3 genes.
The model file names no subsystems; reactions are grouped by the subsystem or pathway that their identifiers have in BiGG, VMH, KEGG or MetaCyc, so a group may be only a fragment of its pathway.

- Formaldehyde + GSH ⇌ S-(Hydroxymethyl)glutathione in the cytosol. S-(hydroxymethyl)glutathione synthase (EC 4.4.1.22), no gene assigned.
- D-fructose-6-phosphate + ATP → D-fructose-1,6-bisphosphate + ADP + H+ in the cytosol. ATP:D-fructose-6-phosphate 1-phosphotransferase (EC 2.7.1.11), encoded by MBB6477484.1.
- H2O + D-fructose-1,6-bisphosphate → Phosphate + D-fructose-6-phosphate in the cytosol. D-Fructose-1,6-bisphosphate 1-phosphohydrolase (EC 3.1.3.11), encoded by MBB6477603.1.
- D-fructose-1,6-bisphosphate ⇌ Glycerone-phosphate + Glyceraldehyde3-phosphate in the cytosol. D-fructose-1,6-bisphosphate D-glyceraldehyde-3-phosphate-lyase (glycerone-phosphate-forming) (EC 4.1.2.13), encoded by MBB6478093.1.